KBase model GCF_000165905.1: Vitamin B6 metabolism
Organism: Bifidobacterium bifidum PRL2010
7 reactions and 6 genes.
The model file names no subsystems; reactions are grouped by the subsystem or pathway that their identifiers have in BiGG, VMH, KEGG or MetaCyc, so a group may be only a fragment of its pathway.

1. D-erythrose 4-phosphate:NAD+ oxidoreductase, EC 1.2.1.72
   H2O + NAD + D-Erythrose4-phosphate → NADH + 2 H+ + 4-Phosphoerythronate  (cytosol)
   Genes: BBPR_0587
   KEGG R01825

2. ATP:pyridoxal 5'-phosphotransferase, EC 2.7.1.35
   ATP + Pyridoxal ⇌ ADP + Pyridoxal phosphate + H+  (cytosol)
   Genes: BBPR_1216
   KEGG R00174

3. O-Phospho-4-hydroxy-L-threonine phospho-lyase (adding water), EC 4.2.3.1
   H2O + 4-(Phosphonooxy)-threonine → Phosphate + 4-Hydroxy-L-threonine  (cytosol)
   Genes: BBPR_1130
   KEGG R05086

4. ATP:pyridoxine 5'-phosphotransferase, EC 2.7.1.-, 2.7.1.35
   ATP + Pyridoxol ⇌ ADP + H+ + Pyridoxine phosphate  (cytosol)
   Genes: BBPR_1216
   KEGG R01909

5. ATP:pyridoxal 5'-phosphotransferase, EC 2.7.1.35
   ATP + PM ⇌ ADP + H+ + Pyridoxamine phosphate  (cytosol)
   Genes: BBPR_1216
   KEGG R02493

6. Pyridoxal 5-phosphate synthase
   L-Glutamine + Glyceraldehyde3-phosphate + D-Ribulose5-phosphate → 3 H2O + Phosphate + Pyridoxal phosphate + L-Glutamate + H+  (cytosol)
   Genes: BBPR_0376 or BBPR_0375

7. O-Phospho-4-hydroxy-L-threonine:2-oxoglutarate aminotransferase, EC 2.6.1.52
   2-Oxoglutarate + 4-(Phosphonooxy)-threonine ⇌ L-Glutamate + 2-Oxo-3-hydroxy-4-phosphobutanoate  (cytosol)
   Genes: BBPR_1482
   KEGG R05085

Genes: BBPR_0587, BBPR_1216, BBPR_1130, BBPR_0376, BBPR_0375, BBPR_1482